Terpenoid backbone biosynthesis in Bacillus cereus BDRD Cer4
Subsystem of AGORA2 Bacillus cereus BDRD Cer4, a genome-scale metabolic model of Bacillus cereus BDRD Cer4, version 2.01. It holds 18 reactions and 20 genes.

1. 1-deoxy-D-xylulose 5-phosphate synthase (DXPS), EC 4.1.3.37
   Glyceraldehyde 3-phosphate + H+ + Pyruvate -> CO2 + 1-deoxy-D-xylulose 5-phosphate  (cytosol)
   Genes: 526978.3.4014.peg
   MetaNetX MNXR55306

2. 1-deoxy-D-xylulose reductoisomerase, reversible (DXPRIr), EC 1.1.1.267
   1-deoxy-D-xylulose 5-phosphate + H+ + NADPH <-> 2-C-methyl-D-erythritol 4-phosphate + NADP+  (cytosol)
   Genes: (BCERE0015_RS18475 or BCERE0015_RS16035) or (WP_000790373.1 or WP_000241785.1)
   MetaNetX MNXR1818

3. 2-C-methyl-D-erythritol 4-phosphate cytidylyltransferase (MEPCT), EC 2.7.7.60
   2-C-methyl-D-erythritol 4-phosphate + CTP + H+ -> 4-(cytidine 5-diphospho)-2-C-methyl-D-erythritol + Diphosphate  (cytosol)
   Genes: BCERE0015_RS00685 or WP_000288284.1
   MetaNetX MNXR69431

4. 4-(cytidine 5-diphospho)-2-C-methyl-D-erythritol kinase (CDPMEK), EC 2.7.1.148
   4-(cytidine 5-diphospho)-2-C-methyl-D-erythritol + ATP -> 2-phospho-4-(cytidine 5-diphospho)-2-C-methyl-D-erythritol + ADP + H+  (cytosol)
   Genes: BCERE0015_RS00265
   MetaNetX MNXR1102

5. 2-C-methyl-D-erythritol 2,4-cyclodiphosphate synthase (MECDPS), EC 4.6.1.12
   2-phospho-4-(cytidine 5-diphospho)-2-C-methyl-D-erythritol -> 2-C-methyl-D-erythritol 2,4-cyclodiphosphate + CMP  (cytosol)
   Genes: BCERE0015_RS00680 or WP_000488386.1
   MetaNetX MNXR3474

6. 2C-methyl-D-erythritol 2,4 cyclodiphosphate dehydratase (MECDPDH2), EC 1.17.7.1
   2-C-methyl-D-erythritol 2,4-cyclodiphosphate + NADH -> 1-hydroxy-2-methyl-2-(E)-butenyl 4-diphosphate + H2O + NAD+  (cytosol)
   Genes: BCERE0015_RS20840
   MetaNetX MNXR55700

7. 1-hydroxy-2-methyl-2-(E)-butenyl 4-diphosphate reductase (dmpp) (DMPPS), EC 1.17.1.2
   1-hydroxy-2-methyl-2-(E)-butenyl 4-diphosphate + H+ + NADH -> Dimethylallyl diphosphate + H2O + NAD+  (cytosol)
   Genes: WP_000706662.1 or BCERE0015_RS20795
   MetaNetX MNXR68731

8. 4-hydroxy-3-methylbut-2-enyl diphosphate reductase (NADP), reversible (DMPPS2r), EC 1.17.1.2
   1-hydroxy-2-methyl-2-(E)-butenyl 4-diphosphate + H+ + NADPH <-> Dimethylallyl diphosphate + H2O + NADP+  (cytosol)
   Genes: BCERE0015_RS20795 or WP_000706662.1
   MetaNetX MNXR71767

9. dimethylallyl-diphosphate:leachianone-G 2-dimethylallyltransferase (LCNGDMAT)
   Dimethylallyl diphosphate + Leachianone G <-> Diphosphate + Sophoraflavanone G  (cytosol)
   Genes: BCERE0015_RS19005

10. dimethylallyl-diphosphate:naringenin 8-dimethylallyltransferase (NGNDMAT)
   Dimethylallyl diphosphate + Naringenin <-> Flavaprenin + Diphosphate  (cytosol)
   Genes: BCERE0015_RS27885 or BCERE0015_RS23655

11. 1-hydroxy-2-methyl-2-(E)-butenyl 4-diphosphate reductase (ipdp) (IPDPS), EC 1.17.1.2
   1-hydroxy-2-methyl-2-(E)-butenyl 4-diphosphate + H+ + NADH -> H2O + Isopentenyl diphosphate + NAD+  (cytosol)
   Genes: BCERE0015_RS20795 or WP_000706662.1
   MetaNetX MNXR55660

12. geranylgeranyltranstransferase (GGTT), EC 2.5.1.81
   2-trans,6-trans,10-trans-geranylgeranyl diphosphate(3-) + Isopentenyl diphosphate -> all-trans-Pentaprenyl diphosphate + Diphosphate  (cytosol)
   Genes: (WP_000776077.1 or BCERE0015_RS07325) or BCERE0015_RS07315
   MetaNetX MNXR71442

13. trans-pentaprenyltranstransferase (PPTT), EC 2.5.1.90
   Isopentenyl diphosphate + all-trans-Pentaprenyl diphosphate -> all-trans-Hexaprenyl diphosphate + Diphosphate  (cytosol)
   Genes: (WP_000776077.1 or BCERE0015_RS07325) or BCERE0015_RS07315
   MetaNetX MNXR74519

14. trans-hexaprenyltranstransferase (HEXTT), EC 2.5.1.30
   all-trans-Hexaprenyl diphosphate + Isopentenyl diphosphate -> all-trans-Heptaprenyl diphosphate + Diphosphate  (cytosol)
   Genes: BCERE0015_RS07315 and (BCERE0015_RS07325 or WP_000776077.1)
   MetaNetX MNXR69238

15. all-trans-Heptaprenyltransferase (HETT), EC 2.5.1.90
   all-trans-Heptaprenyl diphosphate + Isopentenyl diphosphate -> all-trans-Octaprenyl diphosphate + Diphosphate  (cytosol)
   MetaNetX MNXR74518

16. prenyl transferase (PREN), EC 2.5.1.30
   Farnesyl diphosphate + 4 Isopentenyl diphosphate -> all-trans-Heptaprenyl diphosphate + 4 Diphosphate  (cytosol)

17. isopentenyl-diphosphateNAD(P)+ oxidoreductase (IPDPS2), EC 1.17.1.2
   1-hydroxy-2-methyl-2-(E)-butenyl 4-diphosphate + H+ + NADPH -> H2O + Isopentenyl diphosphate + NADP+  (cytosol)
   Genes: WP_000706662.1 or BCERE0015_RS20795
   MetaNetX MNXR57060

18. S-prenyl-L-cysteine:oxygen oxidoreductase (PCYSOR)
   H2O + O2 + Prenyl-L-cysteine -> L-cysteine + Hydrogen peroxide + Prenal  (cytosol)
   Genes: WP_001291883.1